KBase model GCF_000757785.1: Lipopolysaccharide biosynthesis
Organism: Pluralibacter gergoviae
18 reactions and 15 genes.
The model file names no subsystems; reactions are grouped by the subsystem or pathway that their identifiers have in BiGG, VMH, KEGG or MetaCyc, so a group may be only a fragment of its pathway.

- H2O + Phosphoenolpyruvate + D-Arabinose5-phosphate => Phosphate + 3-Deoxy-D-manno-octulosonate8-phosphate in the cytosol. phosphoenolpyruvate:D-arabinose-5-phosphate C-(1-carboxyvinyl)transferase (phosphate-hydrolysing, 2-carboxy-2-oxoethyl-forming) (EC 2.5.1.55, 4.1.2.16), encoded by LG71_RS14700.
- H2O + 3-Deoxy-D-manno-octulosonate8-phosphate => Phosphate + KDO in the cytosol. 3-Deoxy-D-manno-octulosonate-8-phosphate 8-phosphohydrolase (EC 3.1.3.45), encoded by LG71_RS01185.
- CTP + KDO => PPi + H+ + CMP-KDO in the cytosol. CTP:3-deoxy-D-manno-octulosonate cytidylyltransferase (EC 2.7.7.38), encoded by LG71_RS19510.
- CMP-KDO + KDO-lipid IV(A) => CMP + H+ + kdo2-lipid iva in the cytosol. CMP-3-deoxy-D-manno-oct-2-ulosonate:(KDO)-lipid IVA 3-deoxy-D-manno-oct-2-ulosonate transferase (EC 2.4.99.13), no gene assigned.
- kdo2-lipid iva + Dodecanoyl-ACP => Lauroyl-KDO2-lipid IV(A) + ACP in the cytosol. Endotoxin Synthesis (lauroyl transferase) (EC 2.3.1.-, 2.3.1.241), encoded by LG71_RS18315 and LG71_RS14235 and LG71_RS18685 and LG71_RS15075.
- Lauroyl-KDO2-lipid IV(A) + Myristoyl-ACP => kdo2-lipid a + ACP in the cytosol. Endotoxin Synthesis (myristoyl transferase) (EC 2.3.1.-), no gene assigned.
- CMP-KDO + Lipid IV(A) => CMP + H+ + KDO-lipid IV(A) in the cytosol. CMP-3-deoxy-D-manno-oct-2-ulosonate:lipid IVA 3-deoxy-D-manno-oct-2-ulosonate transferase (EC 2.4.99.12), no gene assigned.
- UDP-N-acetylglucosamine + H+ + HMA => UDP-3-O-(beta-hydroxymyristoyl)-N-acetylglucosamine + ACP in the cytosol. (R)-3-Hydroxytetradecanoly-[acyl-carrier-protein]:UDP-N-acetyl-glucosamine 3-O-(3-hydroxytetradecanoyl)transferase (EC 2.3.1.129), encoded by LG71_RS23635.
- H2O + UDP-3-O-(beta-hydroxymyristoyl)-N-acetylglucosamine <=> Acetate + UDP-3-O-(beta-hydroxymyristoyl)-D-glucosamine in the cytosol. UDP-3-O-[(3R)-3-hydroxymyristoyl]-N-acetylglucosamine amidohydrolase (EC 3.5.1.108), encoded by LG71_RS24065.
- UDP-3-O-(beta-hydroxymyristoyl)-D-glucosamine + HMA => UDP-2,3-bis(3-hydroxytetradecanoyl)glucosamine + ACP in the cytosol. (3R)-3-hydroxymyristoyl-[acyl-carrier protein]:UDP-3-O-[(3R)-3-hydroxymyristoyl]-alpha-D-glucosamine N-acetyltransferase (EC 2.3.1.191), encoded by LG71_RS23645.
- UDP-2,3-bis(3-hydroxytetradecanoyl)glucosamine + Lipid X <=> UDP + Lipid A disaccharide in the cytosol. UDP-2,3-bis(3-hydroxytetradecanoyl)glucosamine:2,3-bis-(3-hydroxytetradecanoyl)-alpha-D-glucosaminyl-1-phosphate 2,3-bis(3-hydroxytetradecanoyl)-glucosaminyltransferase (EC 2.4.1.182), encoded by LG71_RS23630.
- ATP + Lipid A disaccharide <=> ADP + H+ + Lipid IV(A) in the cytosol. ATP:2,3,2',3'-tetrakis(3-hydroxytetradecanoyl)-D-glucosaminyl-beta-D-1,6-glucosaminyl-alpha-phosphate 4-O'-phosphotransferase (EC 2.7.1.130), encoded by LG71_RS19525.
- H2O + UDP-2,3-bis(3-hydroxytetradecanoyl)glucosamine => 2 H+ + UMP + Lipid X in the cytosol. UDP-2,3-bis[(3R)-3-hydroxymyristoyl]-alpha-D-glucosamine 2,3-bis[(3R)-3-hydroxymyristoyl]-beta-D-glucosaminyl 1-phosphate phosphohydrolase (EC 3.6.1.54), encoded by LG71_RS22080.
- Sedoheptulose7-phosphate => D-Glycero-D-manno-heptose7-phosphate in the cytosol. D-glycero-beta-D-manno-heptose-7-phosphate aldose-ketose-isomerase (EC 5.3.1.28), no gene assigned.
- ATP + D-Glycero-D-manno-heptose7-phosphate => ADP + H+ + D-Glycero-D-manno-heptose1-7-bisphosphate in the cytosol. ATP:D-glycero-beta-D-manno-heptose 7-phosphate 1-phosphotransferase (EC 2.7.1.167), no gene assigned.
- H2O + D-Glycero-D-manno-heptose1-7-bisphosphate => Phosphate + D-Glycero-D-manno-heptose1-phosphate in the cytosol. D-glycero-beta-D-manno-heptose 1,7-bisphosphate 7-phosphohydrolase (EC 3.1.3.82), encoded by LG71_RS23545.
- ATP + D-Glycero-D-manno-heptose1-phosphate => PPi + ADP-D-glycero-D-manno-heptose in the cytosol. ATP:D-glycero-beta-D-manno-heptose 1-phosphate adenylyltransferase (EC 2.7.7.70), no gene assigned.
- ADP-D-glycero-D-manno-heptose <=> ADP-L-glycero-D-manno-heptose in the cytosol. ADP-D-glycero-D-manno-heptose 6-epimerase (EC 5.1.3.20), encoded by LG71_RS03185.